AA6 (Toepfer-Lab/C7-maize-syncom): Glyoxylate Metabolism
Organism: an organism or community that the file does not name
5 reactions and 6 genes.
The model file names no subsystems; reactions are grouped by the subsystem or pathway that their identifiers have in BiGG, VMH, KEGG or MetaCyc, so a group may be only a fragment of its pathway.

- L 4 Hydroxyglutamate semialdehyde + H2O + NAD+ ⇌ L erythro 4 Hydroxyglutamate + 2 H+ + NADH in the cytosol. 4HGLSD (EC 1.2.1.88), no gene assigned.
- 2 Glyoxylate + H+ → 2-Hydroxy-3-oxopropanoate + CO2 in the cytosol. Glyoxalate carboligase (EC 4.1.1.47), encoded by WP_079218989.1 or WP_079219175.1.
- ATP + (R)-Glycerate → 3-Phospho-D-glycerate + ADP + H+ in the cytosol. Glycerate kinase (EC 2.7.1.31), encoded by WP_079215280.1.
- Glyoxylate + H+ + NADH → Glycolate + NAD+ in the cytosol. Glycolate dehydrogenase (NAD) (EC 1.1.1.26, 1.1.1.29, 1.1.1.79), encoded by WP_079217091.1 or WP_079218850.1.
- Glyoxylate + H+ + NADPH → Glycolate + NADP+ in the cytosol. Glycolate dehydrogenase (NADP) (EC 1.1.1.79), encoded by WP_079215742.1 or WP_079217091.1 or WP_079218850.1.